De Novo Triacylglycerol Biosynthesis TG(i-24:0/8:0/16:0) (SMP0042803, PW043707)

Organism: Homo sapiens
Category: Metabolite Pathway / Metabolic

Description:
A triglyceride (TG, triacylglycerol, TAG, or triacylglyceride) is an ester derived from glycerol and three fatty acids. Triglycerides are the main constituents of body fat in humans and other animals, as well as vegetable fat. They are also present in the blood to enable the bidirectional transference of adipose fat and blood glucose from the liver, and are a major component of human skin oils. (Wikipedia) De novo biosynthesis of triglycerides is also known as the phosphatidic acid pathway, and it is mainly associated with the liver and adipose tissue. All membrane-localized enzymes are coloured dark green in the image. First, dihydroxyacetone phosphate (or glycerone phosphate) from glycolysis is used by the cytosolic enzyme glycerol-3-phosphate dehydrogenase [NAD(+)] to synthesize sn-glycerol 3-phosphate. Second, the mitochondrial outer membrane enzyme glycerol-3-phosphate acyltransferase esterifies an acyl-group to the sn-1 position of sn-glycerol 3-phosphate to form 1-acyl-sn-glycerol 3-phosphate (lysophosphatidic acid or LPA). The next three steps are localized to the endoplasmic reticulum membrane. The enzyme 1-acyl-sn-glycerol-3-phosphate acyltransferase converts LPA into phosphatidic acid (1,2-diacyl-sn-glycerol 3-phosphate) by esterifying an acyl-group to the sn-2 position of the glycerol backbone. Next, magnesium-dependent phosphatidate phosphatase catalyzes the conversion of phosphatidic acid into diacylglycerol. Last, the enzyme diacylglycerol O-acyltransferase synthesizes triacylglycerol from diacylglycerol and a fatty acyl-CoA.

Steps:
1. NADH + Dihydroxyacetone phosphate + Hydrogen Ion => NAD + Glycerol 3-phosphate; enzyme: Glycerol-3-phosphate dehydrogenase [NAD(+)], cytoplasmic (GPD1)
2. Isotetracosanoyl-CoA + Glycerol 3-phosphate => Coenzyme A + LPA(i-24:0/0:0); enzyme: Glycerol-3-phosphate acyltransferase 1, mitochondrial (GPAM)
3. LPA(i-24:0/0:0) + Octanoyl-CoA => Coenzyme A + PA(i-24:0/8:0); enzyme: 1-acyl-sn-glycerol-3-phosphate acyltransferase alpha (AGPAT1)
4. Water + PA(i-24:0/8:0) => DG(i-24:0/8:0/0:0) + Phosphate; enzyme: Phosphatidate phosphatase LPIN1 (LPIN1)
5. DG(i-24:0/8:0/0:0) + Palmityl-CoA => Coenzyme A + TG(i-24:0/8:0/16:0); enzyme: Diacylglycerol O-acyltransferase 1 (DGAT1)

Linked pathways:
Glycolysis via Dihydroxyacetone phosphate

Proteins:
Glycerol-3-phosphate acyltransferase 1, mitochondrial (GPAM, Q9HCL2); Glycerol-3-phosphate dehydrogenase [NAD(+)], cytoplasmic (GPD1, P21695); 1-acyl-sn-glycerol-3-phosphate acyltransferase alpha (AGPAT1, Q99943); Diacylglycerol O-acyltransferase 1 (DGAT1, O75907); Phosphatidate phosphatase LPIN1 (LPIN1, Q14693)

Metabolites:
Coenzyme A; DG(i-24:0/8:0/0:0); Dihydroxyacetone phosphate; Glycerol 3-phosphate; Hydrogen Ion; Isotetracosanoyl-CoA; LPA(i-24:0/0:0); NAD; NADH; Octanoyl-CoA; PA(i-24:0/8:0); Palmityl-CoA; Phosphate; TG(i-24:0/8:0/16:0); Water

References:
PMID 18238778, PMID 21873652, PMID 16214399, PMID 8944226, PMID 24549054, PMID 7772607, PMID 14702039, PMID 17974005